A KEGG organism pathway
Organism: Virgibacillus sp. MSP4-1 (Prokaryotes > Bacteria > Bacilli > Virgibacillus)
Derived from the reference map by orthology, which does not show that the pathway is active here.

## Reaction sequence 1 (genes listed for only part of it)
Step 1: Nitrate => Nitrite. Nitrite + Acceptor + H2O <=> Nitrate + Reduced acceptor (R00798, EC 1.7.99.-). Catalysed by nitrate reductase / nitrite oxidoreductase, alpha subunit: GWK91_00060, GWK91_05660, GWK91_05820; nitrate reductase / nitrite oxidoreductase, beta subunit: narH (GWK91_00065), narH (GWK91_05655), narH (GWK91_05815); nitrate reductase gamma subunit: narI (GWK91_00075), narI (GWK91_05645), narI (GWK91_05805).
Step 2: Nitrite => Nitric oxide. Nitric oxide + H2O + Ferricytochrome c <=> Nitrite + Ferrocytochrome c + H+ (R00783, EC 1.7.2.1). Catalysed by nitrite reductase (NO-forming): GWK91_12030. Alternatively: Nitric oxide + H2O + Oxidized azurin <=> Nitrite + Reduced azurin + H+ (R00785, EC 1.7.2.1). Catalysed by nitrite reductase (NO-forming): GWK91_12030.
Step 3: Nitric oxide => Nitrous oxide. Reaction R00294. No gene is listed for this step.
Step 4: Nitrous oxide => Nitrogen. Reaction R02804. No gene is listed for this step.

## Further reactions
  Nitrate => Nitrite. Nitrate + Hydroquinone <=> Nitrite + Quinone + H2O (R09497, EC 1.7.5.1). Catalysed by nitrate reductase / nitrite oxidoreductase, alpha subunit: GWK91_00060, GWK91_05660, GWK91_05820; nitrate reductase / nitrite oxidoreductase, beta subunit: narH; nitrate reductase gamma subunit: narI.

The pathway described above: Nitrogen cycle - Virgibacillus sp. MSP4-1
KEGG pathway vim01310
Class: Pathway map

This map is essentially the same as map00910 Nitrogen metabolism, but an emphasis here is how chemical compounds are transformed as a biogeochemical cycle and how different microorganisms are involved in specific transformation processes represented by KEGG module M numbers. They include: nitrogen fixation of converting atmospheric nitrogen to ammonia by diazotrophs, such as Rhizobium and Klebsiella, nitrification or oxidation of ammonia to nitrite and nitrate by denitrifying bacteria, such as Nitrosospira, denitrification or reduction of nitrate ultimately to molecular nitrogen by denitrifying bacteria, such as Pseudomonas, dissimilatory nitrate reduction from nitrate to ammonia by many bacteria including Enterobacteria, and annamox or anaerobic ammonium oxidation for conversion of nitrite and ammonium ion directly to molecular nitrogen by certain Planctomycetota. In the nitrogen cycle, eukaryotes are involved only in the energy-consuming assimilatory nitrate reduction. More details of organism groups responsible for each transformation step can be viewed from Taxonomy mapping.
